Fructose and mannose metabolism in Gardnerella vaginalis
Subsystem of 2702.95 (emmamglass/Gardnerella_Pangenome), a genome-scale metabolic model of Gardnerella vaginalis. It holds 4 reactions and 4 genes.
The model file names no subsystems; reactions are grouped by the subsystem or pathway that their identifiers have in BiGG, VMH, KEGG or MetaCyc, so a group may be only a fragment of its pathway.
The model names genes by KEGG entries, such as bla:BLA_0119. These are probably homologs, not this organism's own genes.

reaction | equation | compartment | EC | gene rule | PMID
rxn38459_c: D-Fructose 1-phosphate D-glyceraldehyde-3-phosphate-lyase | D-fructose-1-phosphate <=> D-Glyceraldehyde + Glycerone-phosphate | cytosol | 4.1.2.13 | bla:BLA_0119 | -
rxn32754_c: D-Mannose 6-phosphate 1,6-phosphomutase | D-Mannose1-phosphate <=> D-mannose-6-phosphate | cytosol | 5.4.2.8 | plap:EAO79_07795 | -
rxn32387_c: alpha-D-Glucose aldose-ketose-isomerase | ALPHA-D-GLUCOSE <=> D-Fructose | cytosol | 5.3.1.5 | badl:BADO_0427 | -
rxn32658_c: ATP:D-fructose 6-phosphotransferase | ATP + D-Fructose <=> ADP + H+ + 6-O-phosphonato-beta-D-fructofuranose | cytosol | 2.7.1.1, 2.7.1.4 | btp:D805_0648 | -

Genes: bla:BLA_0119, btp:D805_0648, plap:EAO79_07795, badl:BADO_0427